Cardiolipin Biosynthesis CL(8:0/10:0/a-21:0/22:0) (SMP0306477)

Organism: Mus musculus
Category: Metabolite Pathway / Metabolic

Description:
Cardiolipin (CL) is an important component of the inner mitochondrial membrane where it constitutes about 20% of the total lipid composition. It is essential for the optimal function of numerous enzymes that are involved in mitochondrial energy metabolism (Wikipedia). Cardiolipin biosynthesis occurs mainly in the mitochondria, but there also exists an alternative synthesis route for CDP-diacylglycerol that takes place in the endoplasmic reticulum. This second route may supplement this pathway. All membrane-localized enzymes are coloured dark green in the image. First, dihydroxyacetone phosphate (or glycerone phosphate) from glycolysis is used by the cytosolic enzyme glycerol-3-phosphate dehydrogenase [NAD(+)] to synthesize sn-glycerol 3-phosphate. Second, the mitochondrial outer membrane enzyme glycerol-3-phosphate acyltransferase esterifies an acyl-group to the sn-1 position of sn-glycerol 3-phosphate to form 1-acyl-sn-glycerol 3-phosphate (lysophosphatidic acid or LPA). Third, the enzyme 1-acyl-sn-glycerol-3-phosphate acyltransferase converts LPA into phosphatidic acid (PA or 1,2-diacyl-sn-glycerol 3-phosphate) by esterifying an acyl-group to the sn-2 position of the glycerol backbone. PA is then transferred to the inner mitochondrial membrane to continue cardiolipin synthesis. Fourth, magnesium-dependent phosphatidate cytidylyltransferase catalyzes the conversion of PA into CDP-diacylglycerol. Fifth, CDP-diacylglycerol--glycerol-3-phosphate 3-phosphatidyltransferase synthesizes phosphatidylglycerophosphate (PGP). Sixth, phosphatidylglycerophosphatase and protein-tyrosine phosphatase dephosphorylates PGP to form phosphatidylglycerol (PG). Last, cardiolipin synthase catalyzes the synthesis of cardiolipin by transferring a phosphatidyl group from a second CDP-diacylglycerol to PG. It requires a divalent metal cation cofactor.

References:
PMID 3027100, PMID 3755721, PMID 3015943, PMID 1721057, PMID 16682971, PMID 16141072